Xylan Metabolism in an organism or community that the file does not name
Subsystem of SRR9205626.asm1 (Gibbons-Lab/2021_microbiome_course_data), a genome-scale metabolic model of an organism or community that the file does not name. It holds 5 reactions and 4 genes.
The model file names no subsystems; reactions are grouped by the subsystem or pathway that their identifiers have in BiGG, VMH, KEGG or MetaCyc, so a group may be only a fragment of its pathway.

1. Alpha-glucuronidase, de-branching xylan
   H2O + Xylan (4 backbone units, 1 glcur side chain) <=> D-Glucuronate + Xylotetraose  (cytosol)
   Genes: k141_104_82

2. Exo-xylosidase
   3 H2O + Xylotetraose <=> 4 D-Xylose  (cytosol)
   Genes: k141_16_84 or k141_63_55

3. Exo-xylosidase
   2 H2O + Xylotriose <=> 3 D-Xylose  (cytosol)
   Genes: k141_16_84 or k141_63_55

4. Exo-xylosidase
   H2O + Xylobiose <=> 2 D-Xylose  (cytosol)
   Genes: k141_16_84 or k141_63_55

5. Xylanase (endo-acting) (extracellular)
   H2O + Xylan (8 backbone units, 2 glcur side chain) => 2 Xylan (4 backbone units, 1 glcur side chain)  (extracellular space)
   Genes: k141_104_80

Genes: k141_104_82, k141_16_84, k141_63_55, k141_104_80